Pyrimidine synthesis in Acinetobacter baumannii ABNIH15
Subsystem of AGORA2 Acinetobacter baumannii ABNIH15, a genome-scale metabolic model of Acinetobacter baumannii ABNIH15, version 2.01. It holds 9 reactions and 17 genes.

- 2 ATP + L-glutamine + H2O + Bicarbonate => 2 ADP + Carbamoyl phosphate + L-glutamate + 2 H+ + phosphate in the cytosol. Carbamoyl-Phosphate Synthase (Glutamine-Hydrolysing) (EC 6.3.5.5), encoded by 1094479.3.2254_1.peg or 1094479.3.2255_4.peg. Rhea 18636; KEGG R00575; MetaNetX MNXR96485.
- L-aspartate + Carbamoyl phosphate => N-Carbamoyl-L-aspartate + H+ + phosphate in the cytosol. aspartate carbamoyltransferase (EC 2.1.3.2), encoded by 1094479.3.2997_5.peg. Rhea 20016; KEGG R01397; MetaNetX MNXR96080.
- (S)-dihydroorotate + H2O <=> N-Carbamoyl-L-aspartate + H+ in the cytosol. Dihydroorotase (EC 3.5.2.3), encoded by 1094479.3.1670_6.peg or 1094479.3.2996_6.peg. Rhea 24299; KEGG R01993; MetaNetX MNXR97428.
- ATP + L-glutamine + H2O + UTP => ADP + CTP + L-glutamate + 2 H+ + phosphate in the cytosol. CTP Synthase (Glutamine) (EC 6.3.4.2), encoded by 1094479.3.1851_19.peg. Rhea 26429; KEGG R00573; MetaNetX MNXR96945.
- (S)-dihydroorotate + Ubiquinone-8 => Orotate + Ubiquinol-8 in the cytosol. dihydoorotic acid dehydrogenase (quinone8) (EC 1.3.5.2), encoded by 1094479.3.2067_12.peg. MetaNetX MNXR68704.
- Orotate + 5-Phospho-alpha-D-ribose 1-diphosphate => Orotidine 5-phosphate + Diphosphate in the cytosol. Orotidine-5-phosphate pyrophosphate phosphoribosyltransferase (EC 2.4.2.10), encoded by 1094479.3.706_13.peg. MetaNetX MNXR69599.
- H+ + Orotidine 5-phosphate => CO2 + UMP in the cytosol. Orotidine-5-Phosphate Decarboxylase (EC 4.1.1.23), encoded by 1094479.3.2810_14.peg. Rhea 11599; KEGG R00965; MetaNetX MNXR102190.
- (S)-dihydroorotate + Menaquinone 8 => Menaquinol 8 + Orotate in the cytosol. dihydroorotic acid (menaquinone-8) (EC 1.3.5.2), encoded by 1094479.3.2067_12.peg. MetaNetX MNXR26702.
- alpha-D-Ribose 5-phosphate + uracil <=> H2O + Pseudouridine 5-phosphate in the cytosol. yUMP synthetase (EC 4.2.1.70), encoded by (ABNIH15_RS27935 and (ABNIH15_RS20295 or ABNIH15_RS25460)) or (ABNIH15_RS30990 and ABNIH15_RS21065 and unknown genes and ABNIH15_RS31300 and (ABNIH15_RS20375 or ABNIH15_RS31110)). MetaNetX MNXR70083.

Genes: 1094479.3.2997_5.peg, 1094479.3.2254_1.peg, 1094479.3.2255_4.peg, 1094479.3.1851_19.peg, 1094479.3.2067_12.peg, 1094479.3.1670_6.peg, 1094479.3.2996_6.peg, 1094479.3.2810_14.peg, 1094479.3.706_13.peg, ABNIH15_RS27935, ABNIH15_RS20295, ABNIH15_RS25460, ABNIH15_RS30990, ABNIH15_RS21065, ABNIH15_RS31300, ABNIH15_RS20375, ABNIH15_RS31110